One subsystem of Puniya2021 - Naive CD4+ T cell metabolic model (tkn-tub/bioelectrodynamics), a genome-scale metabolic model of Homo sapiens: 8 reactions and 45 genes.

1. ATP synthase (four protons for one ATP)
   ADP [mitochondrion] + 4 H+ [unknownCompartment4] + Orthophosphate [mitochondrion] → ATP [mitochondrion] + H2O [mitochondrion] + 3 H+ [mitochondrion]
   Genes: ATP5F1D and ATP5F1A and ATP5F1B and ATP5F1C and ATP5F1E and ((ATP5MG and NSF and ATP5PD and ATP5MF and ATP5PF and ATP5MC1 and ATP5ME and ATP5PB) or (ATP5MC3 and NSF and ATP5PB and ATP5PD and ATP5ME and ATP5MG and ATP5MF and ATP5PF) or (NSF and ATP5PB and ATP5PD and ATP5ME and ATP5MG and ATP5MC2 and ATP5MF and ATP5PF))

2. Complex Ii Reaction for Respiratory Chain
   FADH2 + Ubiquinone-10 → FAD + Ubiquinol-10  (mitochondrion)
   Genes: (ETFDH and ETFB and ETFA) or (ETFB and ETFA)

3. Glycerophosphate Shuttle for Trasnfer of Reducing Equivalents
   FAD + Glycerol 3-Phosphate → Dihydroxyacetone Phosphate + FADH2  (mitochondrion)

4. Inorganic Diphosphatase, EC 3.6.1.1
   H2O + Diphosphate → H+ + 2 Orthophosphate  (cytoplasm)
   Genes: PPA1 or LHPP

5. Inorganic Diphosphatase, EC 3.6.1.1
   H2O + Diphosphate → H+ + 2 Orthophosphate  (mitochondrion)
   Genes: PPA2

6. Sn-Glycerol-3-Phosphate: (Acceptor) 2-Oxidoreductase, EC 1.1.5.3
   Glycerol 3-Phosphate [cytoplasm] + Ubiquinone-10 [mitochondrion] → Dihydroxyacetone Phosphate [cytoplasm] + Ubiquinol-10 [mitochondrion]
   Genes: GPD2

7. CYOOm2i
   4 Ferrocytochrome C [mitochondrion] + 8 H+ [mitochondrion] + Oxygen [mitochondrion] → 4 Ferricytochrome C [mitochondrion] + 2 H2O [mitochondrion] + 4 H+ [unknownCompartment4]
   Genes: UQCRC1 and UQCRH and MT-CYB and UQCR11 and UQCR10 and UQCRC2 and CYC1 and UQCRFS1 and UQCRQ and UQCRB and COX6A1 and COX7A2 and COX6B1 and COX7C and COX4I1 and COX7B and COX5B and COX6A2 and COX6C and COX7B2 and COX8A and COX5A and COX8C

8. CYOR u10mi
   2 Ferricytochrome C [mitochondrion] + 2 H+ [mitochondrion] + Ubiquinol-10 [mitochondrion] → 2 Ferrocytochrome C [mitochondrion] + 4 H+ [unknownCompartment4] + Ubiquinone-10 [mitochondrion]
   Genes: UQCRC1 and UQCRH and MT-CYB and UQCR10 and UQCR11 and UQCRC2 and UQCRFS1 and CYC1 and UQCRQ and UQCRB

Genes: ATP5F1D, ATP5F1A, ATP5F1B, ATP5F1C, ATP5F1E, ATP5MG, NSF, ATP5PD, ATP5MF, ATP5PF, ATP5MC1, ATP5ME, ATP5PB, ATP5MC3, ATP5MC2, UQCRC1, UQCRH, MT-CYB, UQCR11, UQCR10, UQCRC2, CYC1, UQCRFS1, UQCRQ, UQCRB, COX6A1, COX7A2, COX6B1, COX7C, COX4I1, COX7B, COX5B, COX6A2, COX6C, COX7B2, COX8A, COX5A, COX8C, ETFDH, ETFB, ETFA, PPA1, LHPP, PPA2, GPD2

Subsystem: Oxidative phosphorylation